Pathway: Oxidative phosphorylation - Treponema pallidum Fribourg-Blanc
KEGG pathway tpb00190
Organism: Treponema pallidum Fribourg-Blanc (Prokaryotes > Bacteria > Spirochaetota > Treponema)
Projected from a reference pathway through KEGG orthologs, so not all of it need apply to this organism.
Class: Metabolism > Energy metabolism

## Genes
  ntpA1 (TPFB_0426): two-sector ATPase, V(1) subunit A [K02117; EC 7.1.2.2, 7.2.2.1]
  ntpA2 (TPFB_0529): two-sector ATPase, V(1) subunit A [K02117; EC 7.1.2.2, 7.2.2.1]
  ntpB1 (TPFB_0427): two-sector ATPase, V(1) subunit B [K02118]
  ntpB2 (TPFB_0528): two-sector ATPase, V(1) subunit B [K02118]
  ntpD1 (TPFB_0428): two-sector ATPase, V(1) subunit D [K02120]
  ntpD2 (TPFB_0527): two-sector ATPase, V(1) subunit D [K02120]
  ntpE (TPFB_0424): two-sector ATPase, V(1) subunit E [K02121]
  TPFB_0530: hypothetical protein [K02121]
  TPFB_0535: hypothetical protein [K02107]
  ntpI1 (TPFB_0429): V-type ATPase, V(0) subunit I [K02123]
  ntpI2 (TPFB_0533): V-type ATPase, V(0) subunit I [K02123]
  ntpK (TPFB_0430): V-type ATPase, V(0) subunit K [K02124]
